UTI89 (PaulineGHG/aucomana): pyruvate fermentation to propanoate I
Organism: an organism or community that the file does not name
4 reactions and 13 genes.

- (S)-malate ⇌ H2O + fumarate in the cytosol. fumarate hydratase class I, anaerobic, encoded by (UTI89_C1799) or (UTI89_C4715) or (UTI89_C1800).
- a menaquinol + fumarate ⇌ a menaquinone + succinate in the cytosol. fumarate reductase 13 kDa hydrophobic protein, encoded by (UTI89_C4752) or (UTI89_C4753) or (UTI89_C4754) or (UTI89_C4751).
- (S)-malate + NAD+ ⇌ oxaloacetate + NADH + H+ in the cytosol. hypothetical oxidoreductase YbiC, encoded by (UTI89_C3667) or (UTI89_C1697) or (UTI89_C0804) or (UTI89_C4117) or (UTI89_C2490).
- (R)-methylmalonyl-CoA ⇌ succinyl-CoA in the cytosol. putative conserved protein, encoded by UTI89_C3303.

Genes: UTI89_C1799, UTI89_C4715, UTI89_C1800, UTI89_C3667, UTI89_C1697, UTI89_C0804, UTI89_C4117, UTI89_C2490, UTI89_C3303, UTI89_C4752, UTI89_C4753, UTI89_C4754, UTI89_C4751